Glyoxylate Metabolism in an organism or community that the file does not name
Subsystem of SRR9219946.asm1 (Gibbons-Lab/2021_microbiome_course_data), a genome-scale metabolic model of an organism or community that the file does not name. It holds 6 reactions and 11 genes.
The model file names no subsystems; reactions are grouped by the subsystem or pathway that their identifiers have in BiGG, VMH, KEGG or MetaCyc, so a group may be only a fragment of its pathway.

1. 4HGLSD, EC 1.2.1.88
   L 4 Hydroxyglutamate semialdehyde + H2O + NAD+ ⇌ L erythro 4 Hydroxyglutamate + 2 H+ + NADH  (cytosol)
   Genes: k141_164_62

2. Dehydroglycine Hydratase
   Dehydroglycine + H2O + H+ → Glyoxylate + Ammonium  (cytosol)
   Genes: none (spontaneous)

3. Glyoxalate carboligase, EC 4.1.1.47
   2 Glyoxylate + H+ → 2-Hydroxy-3-oxopropanoate + CO2  (cytosol)
   Genes: k141_111_109 or k141_188_5

4. Glycolate dehydrogenase (NAD), EC 1.1.1.26, 1.1.1.29, 1.1.1.79
   Glyoxylate + H+ + NADH → Glycolate + NAD+  (cytosol)
   Genes: k141_134_110 or k141_164_52 or k141_39_8 or (k141_16_44 and k141_16_45) or (k141_16_44 and k141_16_45 and k141_16_46)

5. Glycolate dehydrogenase (NADP), EC 1.1.1.79
   Glyoxylate + H+ + NADPH → Glycolate + NADP+  (cytosol)
   Genes: k141_164_52 or k141_39_8

6. Glycerate kinase, EC 2.7.1.31
   ATP + (R)-Glycerate → 3-Phospho-D-glycerate + ADP + H+  (cytosol)
   Genes: k141_134_109 or k141_79_3

Genes: k141_164_62, k141_111_109, k141_188_5, k141_134_109, k141_79_3, k141_134_110, k141_164_52, k141_39_8, k141_16_44, k141_16_45, k141_16_46